Model Exported from COBRA Toolbox (emilpaulitz/PCM): Pyrimidine metabolism
Organism: an organism or community that the file does not name
29 reactions and 70 genes.

1. ATP:UDP phosphotransferase, EC 2.7.4.6
   Adenosine 5-triphosphate + Uridine diphosphate → Adenosine 5-diphosphate + Uridine triphosphate  (chloroplast)
   Genes: LOC116264361 or lcl_NC_045148.1_prot_XP_031500365.1_1560 or lcl_NC_045148.1_prot_XP_031500366.1_1561

2. ATP:dTDP phosphotransferase, EC 2.7.4.6
   Adenosine 5-triphosphate + H+, proton + dTDP ⇌ Adenosine 5-diphosphate + dTTP  (chloroplast)
   Genes: LOC116264361 or lcl_NC_045148.1_prot_XP_031500365.1_1560 or lcl_NC_045148.1_prot_XP_031500366.1_1561

3. ATP:dCDP phosphotransferase, EC 2.7.4.6
   Adenosine 5-triphosphate + H+, proton + dCDP ⇌ Adenosine 5-diphosphate + dCTP  (chloroplast)
   Genes: LOC116264361 or lcl_NC_045148.1_prot_XP_031500365.1_1560 or lcl_NC_045148.1_prot_XP_031500366.1_1561

4. ATP:dUDP phosphotransferase, EC 2.7.4.6
   Adenosine 5-triphosphate + dUDP ⇌ Adenosine 5-diphosphate + dUTP  (chloroplast)
   Genes: LOC116264361 or lcl_NC_045148.1_prot_XP_031500365.1_1560 or lcl_NC_045148.1_prot_XP_031500366.1_1561

5. ATP:CMP phosphotransferase, EC 2.7.4.14, 2.7.4.25
   Adenosine 5-triphosphate + Cytidine 5-monophosphate ⇌ Adenosine 5-diphosphate + CDP  (chloroplast)
   Note: Imported from aragem model, gpr from Uniprot

6. ATP:CDP phosphotransferase, EC 2.7.4.6
   Adenosine 5-triphosphate + CDP → Adenosine 5-diphosphate + Cytidine triphosphate  (chloroplast)
   Genes: LOC116264361 or lcl_NC_045148.1_prot_XP_031500365.1_1560 or lcl_NC_045148.1_prot_XP_031500366.1_1561

7. dUTP nucleotidohydrolase, EC 3.6.1.39
   H2O, water + dUTP → Orthophosphate + H+, proton + dUDP  (chloroplast)
   Genes: atpB_GeneID:67273250_ATP_synthase_CF1_beta_subunit or lcl_NC_045138.2_prot_XP_031474006.1_4651 or lcl_NC_045138.2_prot_XP_031487081.1_1877 or lcl_NC_045138.2_prot_XP_031487089.1_1878 or lcl_NC_045139.1_prot_XP_031476765.1_3747 or lcl_NC_045139.1_prot_XP_031476906.1_2848 or lcl_NC_045140.1_prot_XP_031479697.1_1118 or lcl_NC_045140.1_prot_XP_031481913.1_205 or lcl_NC_045141.1_prot_XP_031483205.1_1815 or lcl_NC_045141.1_prot_XP_031484565.1_1635 or lcl_NC_045142.1_prot_XP_031486289.1_1716 or lcl_NC_045143.1_prot_XP_031488402.1_1700 or lcl_NC_045144.1_prot_XP_031489571.1_1229 or lcl_NC_045144.1_prot_XP_031490742.1_210 or lcl_NC_045144.1_prot_XP_031490743.1_213 or lcl_NC_045144.1_prot_XP_031490744.1_214 or lcl_NC_045144.1_prot_XP_031490745.1_215 or lcl_NC_045144.1_prot_XP_049934893.1_216 or lcl_NC_045145.1_prot_XP_031491976.1_135 or lcl_NC_045146.1_prot_XP_031494514.1_1614 or lcl_NC_045146.1_prot_XP_031495214.1_2186 or lcl_NC_045148.1_prot_XP_031499921.1_1237 or lcl_NC_045148.1_prot_XP_031499922.1_1238 or lcl_NC_045148.1_prot_XP_031499923.1_1241 or lcl_NC_045148.1_prot_XP_031499924.1_1232 or lcl_NC_045148.1_prot_XP_031499925.1_1233 or lcl_NC_045148.1_prot_XP_031499928.1_1229 or lcl_NC_045148.1_prot_XP_031499929.1_1230 or lcl_NC_045148.1_prot_XP_031499931.1_1234 or lcl_NC_045148.1_prot_XP_031499932.1_1242 or lcl_NC_045148.1_prot_XP_031499933.1_1235 or lcl_NC_045148.1_prot_XP_031499934.1_1236 or lcl_NC_045148.1_prot_XP_031499935.1_1231 or lcl_NC_045148.1_prot_XP_031499936.1_1243 or lcl_NC_045148.1_prot_XP_031499937.1_1244 or lcl_NC_045148.1_prot_XP_031499938.1_1245 or lcl_NC_045148.1_prot_XP_049936447.1_1246 or lcl_NC_045149.1_prot_XP_031501821.1_1111 or lcl_NC_045149.1_prot_XP_031501822.1_1112 or lcl_NC_045149.1_prot_XP_031501823.1_1113 or lcl_NC_045149.1_prot_XP_031503364.1_1743 or lcl_NC_045149.1_prot_XP_049936705.1_1114 or ndhK_GeneID:67273245_NADH
   Note: Evidence and GPR from Uniprot or BRENDA

8. 5,6-Dihydrouracil:NADP+ oxidoreductase, EC 1.3.1.2
   NADP+ + 5,6-Dihydrouracil ⇌ NADPH + H+, proton + Uracil  (chloroplast)
   Genes: LOC116262078 or lcl_NC_045147.1_prot_XP_031496996.1_1407

9. 5,6-Dihydrothymine:NADP+ oxidoreductase, EC 1.3.1.2
   NADP+ + (R)-5,6-Dihydrothymine ⇌ NADPH + H+, proton + Thymine  (chloroplast)
   Genes: LOC116262078 or lcl_NC_045147.1_prot_XP_031496996.1_1407

10. dUTP nucleotidohydrolase, EC 3.6.1.23
   H2O, water + H+, proton + dUTP → Diphosphate, Pyrophosphate + dUMP  (chloroplast)
   Genes: unknown gene
   Note: Evidence and GPR from Uniprot or BRENDA

11. UMP:diphosphate phospho-alpha-D-ribosyltransferase, EC 2.4.2.9
   Diphosphate, Pyrophosphate + Uridine 5-phosphate ⇌ Uracil + 5-Phosphoribosyl 1-pyrophosphate  (chloroplast)
   Genes: LOC116255468

12. orotidine-5'-phosphate:diphosphate phospho-alpha-D-ribosyl-transferase, EC 2.4.2.10
   Diphosphate, Pyrophosphate + Orotidine 5'-phosphate ⇌ 2 H+, proton + 5-Phosphoribosyl 1-pyrophosphate + Orotate  (chloroplast)
   Genes: Potri.003G198500 or Potri.001G026300
   Note: Evidence and GPR from Uniprot or BRENDA

13. 3-ureidopropanoate amidohydrolase, EC 3.5.1.6
   H2O, water + H+, proton + 3-Ureidopropionate → CO2, carbon dioxide + Ammonia + beta-Alanine  (chloroplast)
   Genes: unknown gene
   Note: Evidence and GPR from Uniprot or BRENDA

14. cytidine aminohydrolase, EC 3.5.4.5
   H2O, water + H+, proton + Cytidine → Ammonia + Uridine  (chloroplast)
   Genes: Potri.006G150600 or Potri.018G066400
   Note: Evidence and GPR from Uniprot or BRENDA

15. ATP:uridine 5'-phosphotransferase, EC 2.7.1.213, 2.7.1.48
   Adenosine 5-triphosphate + Uridine → Adenosine 5-diphosphate + H+, proton + Uridine 5-phosphate  (chloroplast)
   Genes: lcl_NC_045139.1_prot_XP_031474655.1_1346 or lcl_NC_045140.1_prot_XP_031479697.1_1118
   Note: Imported from aragem model, gpr from Uniprot

16. UTP:formate 2'-oxidoreductase, EC 1.1.98.6
   Formate + Uridine triphosphate + H+, proton → H2O, water + CO2, carbon dioxide + dUTP  (chloroplast)
   Note: Evidence and GPR from Uniprot or BRENDA

17. cytidine-5'-monophosphate phosphohydrolase, EC 3.1.3.5, 3.1.3.91
   H2O, water + Cytidine 5-monophosphate → Orthophosphate + Cytidine  (chloroplast)
   Genes: lcl_NC_045147.1_prot_XP_031496925.1_1566
   Note: Evidence and GPR from Uniprot or BRENDA

18. ATP:cytidine 5'-phosphotransferase, EC 2.7.1.213, 2.7.1.48
   Adenosine 5-triphosphate + Cytidine → Adenosine 5-diphosphate + Cytidine 5-monophosphate + H+, proton  (chloroplast)
   Genes: lcl_NC_045139.1_prot_XP_031474655.1_1346 or lcl_NC_045140.1_prot_XP_031479697.1_1118
   Note: Imported from aragem model, gpr from Uniprot

19. ATP:pseudouridine 5'-phosphotransferase, EC 2.7.1.83
   Adenosine 5-triphosphate + H+, proton + Pseudouridine → Adenosine 5-diphosphate + Pseudouridine 5'-phosphate  (chloroplast)
   Genes: Potri.004G151600 or Potri.004G152100
   Note: Evidence and GPR from Uniprot or BRENDA

20. uracil hydro-lyase (adding D-ribose 5-phosphate;pseudouridine-5'-phosphate-forming), EC 4.2.1.70
   2 H+, proton + Uracil + D-Ribose 5-phosphate ⇌ H2O, water + Pseudouridine 5'-phosphate  (chloroplast)
   Genes: Potri.013G154200 or Potri.009G048600 or Potri.002G014366 or Potri.005G199300 or Potri.002G014432 or Potri.005G247000 or Potri.001G254001
   Note: Evidence and GPR from Uniprot or BRENDA

21. uridine 5'-monophosphate phosphohydrolase, EC 3.1.3.5
   H2O, water + Uridine 5-phosphate → Orthophosphate + Uridine  (chloroplast)
   Genes: lcl_NC_045147.1_prot_XP_031496925.1_1566
   Note: Evidence and GPR from Uniprot or BRENDA

22. GTP:uridine 5'-phosphotransferase, EC 2.7.1.48
   Guanosine triphosphate + Uridine → Guanosine diphosphate + H+, proton + Uridine 5-phosphate  (chloroplast)
   Genes: lcl_NC_045139.1_prot_XP_031474655.1_1346 or lcl_NC_045140.1_prot_XP_031479697.1_1118
   Note: Imported from aragem model, gpr from Uniprot

23. deoxycytidine aminohydrolase, EC 3.5.4.5
   H2O, water + H+, proton + Deoxycytidine → Ammonia + Deoxyuridine  (chloroplast)
   Genes: Potri.006G150600 or Potri.018G066400
   Note: Evidence and GPR from Uniprot or BRENDA

24. dCMP aminohydrolase, EC 3.5.4.12
   H2O, water + H+, proton + dCMP → Ammonia + dUMP  (chloroplast)
   Genes: Potri.012G097800 or Potri.015G096400
   Note: Evidence and GPR from Uniprot or BRENDA

25. 5,6-dihydrouracil amidohydrolase, EC 3.5.2.2
   H2O, water + 5,6-Dihydrouracil ⇌ 3-Ureidopropionate  (chloroplast)
   Genes: unknown gene
   Note: Evidence and GPR from Uniprot or BRENDA

26. dCTP aminohydrolase, EC 3.5.4.13
   H2O, water + dCTP → Ammonia + 3 H+, proton + dUTP  (chloroplast)
   Note: Evidence and GPR from Uniprot or BRENDA

27. GTP:cytidine 5'-phosphotransferase, EC 2.7.1.48
   Guanosine triphosphate + Cytidine → Guanosine diphosphate + Cytidine 5-monophosphate + H+, proton  (chloroplast)
   Genes: lcl_NC_045139.1_prot_XP_031474655.1_1346 or lcl_NC_045140.1_prot_XP_031479697.1_1118
   Note: Imported from aragem model, gpr from Uniprot

28. carbamoyl-phosphate:L-aspartate carbamoyltransferase, EC 2.1.3.2
   Aspartate + Carbamoyl phosphate → Orthophosphate + H+, proton + N-Carbamoyl-L-aspartate  (chloroplast)
   Genes: LOC116257333 or lcl_NC_045138.2_prot_XP_031489818.1_3427 or lcl_NC_045138.2_prot_XP_031489826.1_3428 or lcl_NC_045138.2_prot_XP_031489836.1_3429

29. orotidine-5'-phosphate carboxy-lyase (UMP-forming), EC 4.1.1.23
   Orotidine 5'-phosphate → CO2, carbon dioxide + 2 H+, proton + Uridine 5-phosphate  (chloroplast)
   Genes: Potri.003G198500 or Potri.001G026300
   Note: Evidence and GPR from Uniprot or BRENDA

Genes: LOC116264361, lcl_NC_045148.1_prot_XP_031500365.1_1560, lcl_NC_045148.1_prot_XP_031500366.1_1561, LOC116257333, lcl_NC_045138.2_prot_XP_031489818.1_3427, lcl_NC_045138.2_prot_XP_031489826.1_3428, lcl_NC_045138.2_prot_XP_031489836.1_3429, lcl_NC_045139.1_prot_XP_031474655.1_1346, lcl_NC_045140.1_prot_XP_031479697.1_1118, LOC116255468, LOC116262078, lcl_NC_045147.1_prot_XP_031496996.1_1407, lcl_NC_045147.1_prot_XP_031496925.1_1566, atpB_GeneID:67273250_ATP_synthase_CF1_beta_subunit, lcl_NC_045138.2_prot_XP_031474006.1_4651, lcl_NC_045138.2_prot_XP_031487081.1_1877, lcl_NC_045138.2_prot_XP_031487089.1_1878, lcl_NC_045139.1_prot_XP_031476765.1_3747, lcl_NC_045139.1_prot_XP_031476906.1_2848, lcl_NC_045140.1_prot_XP_031481913.1_205, lcl_NC_045141.1_prot_XP_031483205.1_1815, lcl_NC_045141.1_prot_XP_031484565.1_1635, lcl_NC_045142.1_prot_XP_031486289.1_1716, lcl_NC_045143.1_prot_XP_031488402.1_1700, lcl_NC_045144.1_prot_XP_031489571.1_1229, lcl_NC_045144.1_prot_XP_031490742.1_210, lcl_NC_045144.1_prot_XP_031490743.1_213, lcl_NC_045144.1_prot_XP_031490744.1_214, lcl_NC_045144.1_prot_XP_031490745.1_215, lcl_NC_045144.1_prot_XP_049934893.1_216, lcl_NC_045145.1_prot_XP_031491976.1_135, lcl_NC_045146.1_prot_XP_031494514.1_1614, lcl_NC_045146.1_prot_XP_031495214.1_2186, lcl_NC_045148.1_prot_XP_031499921.1_1237, lcl_NC_045148.1_prot_XP_031499922.1_1238, lcl_NC_045148.1_prot_XP_031499923.1_1241, lcl_NC_045148.1_prot_XP_031499924.1_1232, lcl_NC_045148.1_prot_XP_031499925.1_1233, lcl_NC_045148.1_prot_XP_031499928.1_1229, lcl_NC_045148.1_prot_XP_031499929.1_1230, lcl_NC_045148.1_prot_XP_031499931.1_1234, lcl_NC_045148.1_prot_XP_031499932.1_1242, lcl_NC_045148.1_prot_XP_031499933.1_1235, lcl_NC_045148.1_prot_XP_031499934.1_1236, lcl_NC_045148.1_prot_XP_031499935.1_1231, lcl_NC_045148.1_prot_XP_031499936.1_1243, lcl_NC_045148.1_prot_XP_031499937.1_1244, lcl_NC_045148.1_prot_XP_031499938.1_1245, lcl_NC_045148.1_prot_XP_049936447.1_1246, lcl_NC_045149.1_prot_XP_031501821.1_1111, lcl_NC_045149.1_prot_XP_031501822.1_1112, lcl_NC_045149.1_prot_XP_031501823.1_1113, lcl_NC_045149.1_prot_XP_031503364.1_1743, lcl_NC_045149.1_prot_XP_049936705.1_1114, ndhK_GeneID:67273245_NADH, Potri.006G150600, Potri.018G066400, Potri.004G151600, Potri.004G152100, Potri.003G198500, Potri.001G026300, Potri.013G154200, Potri.009G048600, Potri.002G014366, Potri.005G199300, Potri.002G014432, Potri.005G247000, Potri.001G254001, Potri.012G097800, Potri.015G096400